AGORA 1.03 Pseudoflavonifractor capillosus strain ATCC 29799: Methionine and cysteine metabolism
Organism: Pseudoflavonifractor capillosus strain ATCC 29799
11 reactions and 16 genes.

- S-Adenosyl-L-homocysteine + Water ⇌ Adenosine + L-homocysteine in the cytosol. Adenosylhomocysteinase, encoded by 411467.6.peg.3307 or 411467.6.peg.723.
- O-Acetyl-L-homoserine + Reduced thioredoxin + thiosulfate(2-) ⇌ acetate + proton + L-homocysteine + Sulfite + Oxidized thioredoxin in the cytosol. O-Acetyl-L-homoserine acetate-lyase, encoded by 411467.6.peg.2770.
- O-Acetyl-L-serine + Reduced thioredoxin + thiosulfate(2-) ⇌ acetate + L-cysteine + proton + Sulfite + Oxidized thioredoxin in the cytosol. cysteine synthase (Thiosulfate), encoded by 411467.6.peg.2166 or 411467.6.peg.282.
- 5-Methyltetrahydrofolate + L-homocysteine → proton + L-methionine + 5,6,7,8-Tetrahydrofolate in the cytosol. Methionine Synthase (EC 2.1.1.13), encoded by 411467.6.peg.2759 or 411467.6.peg.3203.
- ATP + Water + L-methionine → S-Adenosyl-L-methionine + hydrogenphosphate + Diphosphate in the cytosol. Methionine Adenosyltransferase (EC 2.5.1.6), encoded by 411467.6.peg.1414 or 411467.6.peg.2971 or 411467.6.peg.719.
- O-Acetyl-L-homoserine + Hydrogen sulfide → acetate + proton + L-homocysteine in the cytosol. O-acetylhomoserine (thiol)-lyase (EC 2.5.1.49), encoded by 411467.6.peg.2770.
- L-homoserine + Succinyl-CoA → Coenzyme A + O-Succinyl-L-homoserine in the cytosol. homoserine O-succinyltransferase (EC 2.3.1.46), encoded by 411467.6.peg.2461.
- Hydrogen sulfide + O-Succinyl-L-homoserine → proton + L-homocysteine + Succinate in the cytosol. O-succinylhomoserine lyase (H2S), irreversible (EC 2.5.1.-, 2.5.1.48), encoded by 411467.6.peg.2770.
- Acetyl-CoA + L-serine → O-Acetyl-L-serine + Coenzyme A in the cytosol. Serine acetyltransferase (EC 2.3.1.30), encoded by 411467.6.peg.1385 or 411467.6.peg.1924 or 411467.6.peg.3570.
- O-Acetyl-L-serine + Hydrogen sulfide → acetate + L-cysteine + proton in the cytosol. cysteine synthase (EC 2.5.1.47, 2.5.1.65), encoded by 411467.6.peg.2166 or 411467.6.peg.282.
- L-serine → Ammonium + pyruvate in the cytosol. L-Serine Ammonia-Lyase Ec:4.3.1.17, encoded by 411467.6.peg.3183 and 411467.6.peg.3184.

Genes: 411467.6.peg.3307, 411467.6.peg.723, 411467.6.peg.2770, 411467.6.peg.2166, 411467.6.peg.282, 411467.6.peg.2461, 411467.6.peg.1414, 411467.6.peg.2971, 411467.6.peg.719, 411467.6.peg.2759, 411467.6.peg.3203, 411467.6.peg.1385, 411467.6.peg.1924, 411467.6.peg.3570, 411467.6.peg.3183, 411467.6.peg.3184